# Cardiolipin Biosynthesis CL(20:5(5Z,8Z,11Z,14Z,17Z)/14:0/22:6(4Z,7Z,10Z,13Z,16Z,19Z)/14:0) (SMP0673143)

Organism: Rattus norvegicus
Category: Metabolite Pathway / Metabolic

## Summary
Cardiolipin (CL) is an important component of the inner mitochondrial membrane where it constitutes about 20% of the total lipid composition. It is essential for the optimal function of numerous enzymes that are involved in mitochondrial energy metabolism (Wikipedia). Cardiolipin biosynthesis occurs mainly in the mitochondria, but there also exists an alternative synthesis route for CDP-diacylglycerol that takes place in the endoplasmic reticulum. This second route may supplement this pathway. All membrane-localized enzymes are coloured dark green in the image. First, dihydroxyacetone phosphate (or glycerone phosphate) from glycolysis is used by the cytosolic enzyme glycerol-3-phosphate dehydrogenase [NAD(+)] to synthesize sn-glycerol 3-phosphate. Second, the mitochondrial outer membrane enzyme glycerol-3-phosphate acyltransferase esterifies an acyl-group to the sn-1 position of sn-glycerol 3-phosphate to form 1-acyl-sn-glycerol 3-phosphate (lysophosphatidic acid or LPA). Third, the enzyme 1-acyl-sn-glycerol-3-phosphate acyltransferase converts LPA into phosphatidic acid (PA or 1,2-diacyl-sn-glycerol 3-phosphate) by esterifying an acyl-group to the sn-2 position of the glycerol backbone. PA is then transferred to the inner mitochondrial membrane to continue cardiolipin synthesis. Fourth, magnesium-dependent phosphatidate cytidylyltransferase catalyzes the conversion of PA into CDP-diacylglycerol. Fifth, CDP-diacylglycerol--glycerol-3-phosphate 3-phosphatidyltransferase synthesizes phosphatidylglycerophosphate (PGP). Sixth, phosphatidylglycerophosphatase and protein-tyrosine phosphatase dephosphorylates PGP to form phosphatidylglycerol (PG). Last, cardiolipin synthase catalyzes the synthesis of cardiolipin by transferring a phosphatidyl group from a second CDP-diacylglycerol to PG. It requires a divalent metal cation cofactor.

## References
PMID 15057822, PMID 22673903, PMID 15489334, PMID 15632090